# Nitrogen cycle - Actinoplanes sp. L3-i22
KEGG pathway actl01310
Organism: Actinoplanes sp. L3-i22 (Prokaryotes > Bacteria > Actinomycetota > Actinoplanes)
Genes are placed on KEGG's reference pathway by orthology. The organism may not use every step.
Only part of this genome's gene assignments is listed here.
Class: Pathway map

This map is essentially the same as map00910 Nitrogen metabolism, but an emphasis here is how chemical compounds are transformed as a biogeochemical cycle and how different microorganisms are involved in specific transformation processes represented by KEGG module M numbers. They include: nitrogen fixation of converting atmospheric nitrogen to ammonia by diazotrophs, such as Rhizobium and Klebsiella, nitrification or oxidation of ammonia to nitrite and nitrate by denitrifying bacteria, such as Nitrosospira, denitrification or reduction of nitrate ultimately to molecular nitrogen by denitrifying bacteria, such as Pseudomonas, dissimilatory nitrate reduction from nitrate to ammonia by many bacteria including Enterobacteria, and annamox or anaerobic ammonium oxidation for conversion of nitrite and ammonium ion directly to molecular nitrogen by certain Planctomycetota. In the nitrogen cycle, eukaryotes are involved only in the energy-consuming assimilatory nitrate reduction. More details of organism groups responsible for each transformation step can be viewed from Taxonomy mapping.

Dissimilatory nitrate reduction, nitrate => ammonia (module M00530, partly present)
1. Nitrate => Nitrite. Nitrite + Acceptor + H2O <=> Nitrate + Reduced acceptor (R00798, EC 1.7.99.-). Catalysed by nitrate reductase / nitrite oxidoreductase, alpha subunit: L3i22_044140; nitrate reductase / nitrite oxidoreductase, beta subunit: narH (L3i22_044150); nitrate reductase gamma subunit: narI (L3i22_044170). Alternatively: Nitrate + Hydroquinone <=> Nitrite + Quinone + H2O (R09497, EC 1.7.5.1). Catalysed by nitrate reductase / nitrite oxidoreductase, alpha subunit: L3i22_044140; nitrate reductase / nitrite oxidoreductase, beta subunit: narH; nitrate reductase gamma subunit: narI.
2. Nitrite => Ammonia. Ammonia + 3 NAD+ + 2 H2O <=> Nitrite + 3 NADH + 3 H+ (R00787, EC 1.7.1.4). Catalysed by nitrite reductase [NAD(P)H] small subunit: L3i22_028000; nitrite reductase [NAD(P)H] large subunit: nasD (L3i22_027990).
